Homo sapiens (draeger-lab/SBTabEditor): Histidine metabolism
Organism: Homo sapiens
14 reactions and 20 genes.

reaction | equation | compartment | EC | gene rule | PMID
HISDC: Histidine decarboxylase | H+ + L-Histidine => CO2 + Histamine extracellular | cytosol | 4.1.1.22, 4.1.1.28 | DDC or HDC | -
HISTASE | H2O + Histamine extracellular + O2 => Hydrogen peroxide + Imidazole-4-acetaldehyde + Ammonium | cytosol | 1.4.3.22, 1.4.3.6 | AOC2 or AOC1 or AOC2 | -
IMACTD: Imidazole acetaldeyde dehydrogenase | H2O + Imidazole-4-acetaldehyde + NAD+ => 2 H+ + Imidazole-4-acetate + NADH | cytosol | 1.2.1.3 | ALDH7A1 or ALDH1A2 or ALDH1A2 or ALDH1A1 or ALDH3A2 or ALDH9A1 or ALDH1A2 | -
SAMHISTA: S-Adenosyl-L-methionine:histamine N-tele-methyltransferase | S-Adenosyl-L-methionine + Histamine extracellular => S-Adenosyl-L-homocysteine + H+ + N-Methylhistamine | cytosol | 2.1.1.8 | HNMT | -
3MHISc: Formation of Methyl-Histidine | S-Adenosyl-L-methionine + L-Histidine <=> 3-Methylhistidine + S-Adenosyl-L-homocysteine + H+ | cytosol | - | - | -
MHISOR: N-Methylhistamine:oxygen oxidoreductase (deaminating) | H2O + N-Methylhistamine + O2 => 3-Methylimidazole acetaldehyde + Hydrogen peroxide + Ammonium | cytosol | - | AOC3 or AOC1 or AOC2 or AOC2 | -
MACOXO: 3-Methylimidazole acetaldehyde:NAD+ oxidoreductase | 3-Methylimidazole acetaldehyde + H2O + NAD+ => 3-Methylimidazoleacetic acid + 2 H+ + NADH | cytosol | - | ALDH3B2 or ALDH3B1 or ALDH3A1 or MAOB or ALDH1A3 | -
HMCARNc: Formation of Homocarnosine | 4-Aminobutanoate + ATP + L-Histidine => AMP + H+ + Homocarnosine + Diphosphate | cytosol | - | - | -
HISDr: Histidase r | L-Histidine => Ammonium + Urocanate | cytosol | 4.3.1.3 | HAL | -
URCN: Urocanase | H2O + Urocanate => 4-Imidazolone-5-propanoate | cytosol | 4.2.1.49 | UROC1 | -
IZPN: Imidazolonepropionase | 4-Imidazolone-5-propanoate + H2O => N-Formimidoyl-L-glutamate + H+ | cytosol | 3.5.2.7 | AMDHD1 | -
GluForTx: Formimidoyltransferase cyclodeaminase | N-Formimidoyl-L-glutamate + H+ + 5,6,7,8-Tetrahydrofolate => 5-Formiminotetrahydrofolate + L-Glutamate | cytosol | 2.1.2.5, 4.3.1.4 | FTCD or FTCD | -
RE3629C: RE3629 | S-[2-carboxy-1-(1 H-imidazol-4-yl)ethyl]-L-cysteine + Acetyl-CoA => N-acetyl-S-[2-carboxy-1-(1 H-imidazol-4-yl)ethyl]-L-cysteine + CoA + H+ | cytosol | - | - | -
RE3630C | N-acetyl-S-[2-carboxy-1-(1 H-imidazol-4-yl)ethyl]-L-cysteine + H2O <=> S-[2-carboxy-1-(1 H-imidazol-4-yl)ethyl]-L-cysteine + Acetate | cytosol | - | - | -